Glyoxylate and dicarboxylate metabolism in Gardnerella vaginalis
Subsystem of 2702.495 (emmamglass/bacterialvaginosis_interactions), a genome-scale metabolic model of Gardnerella vaginalis. It holds 3 reactions and 3 genes.
The model file names no subsystems; reactions are grouped by the subsystem or pathway that their identifiers have in BiGG, VMH, KEGG or MetaCyc, so a group may be only a fragment of its pathway.
The model names genes by KEGG entries, such as hlr:HALLA_02040. These are probably homologs, not this organism's own genes.

1. Formyltetrahydrofolate Hydrolase, EC 3.5.1.10
   H2O + 10-Formyltetrahydrofolate ⇌ Formate + H+ + Tetrahydrofolate  (cytosol)
   Genes: hlr:HALLA_02040

2. Phosphoglycolate Phosphatase, Glyoxysomal, EC 3.1.3.18
   2-Phosphoglycolate + H2O → Glycolate + Phosphate  (cytosol)
   Genes: gva:HMPREF0424_0795 or cgy:CGLY_10085

3. 3-Oxalomalate Glyoxylate-Lyase (Oxaloacetate-Forming), EC 4.1.3.13
   3-Oxalomalate ⇌ Glyoxalate + Oxaloacetate  (cytosol)